1852370.3 (emmamglass/ProbioticsAndWomensHealth): Pyruvate metabolism
Organism: Prevotellamassilia timonensis
7 reactions and 9 genes.
The model file names no subsystems; reactions are grouped by the subsystem or pathway that their identifiers have in BiGG, VMH, KEGG or MetaCyc, so a group may be only a fragment of its pathway.
The model names genes by KEGG entries, such as bcac:CGC64_16165. These are probably homologs, not this organism's own genes.

1. (R)-S-Lactoylglutathione methylglyoxal-lyase (isomerizing) (rxn38132_c), EC 4.4.1.5
   (R)-S-Lactoylglutathione <-> GSH + 2-Oxopropanal  (cytosol)
   Genes: bcac:CGC64_16165

2. Glyoxalase Ii (rxn33079_c), EC 3.1.2.6
   H2O + (R)-S-Lactoylglutathione <-> D-Lactate + GSH + H+  (cytosol)
   Genes: gmo:NCTC11323_00390 or alq:C7Y71_011730

3. Malate Dehydrogenase (Oxaloacetate Decarboxylating) (Nadp+) (rxn27983_c), EC 1.1.1.40
   NADP + L-Malate <-> NADPH + CO2 + Pyruvate  (cytosol)
   Genes: alq:C7Y71_010210

4. Ppdk (rxn20655_c), EC 2.7.9.1
   Pyruvate + ATP + Phosphate -> PPi + AMP + Phosphoenolpyruvate + 2 H+  (cytosol)
   Genes: bvu:BVU_3358

5. NTP:pyruvate O2-phosphotransferase (rxn01667_c), EC 2.7.1.40
   NTP + Pyruvate <-> NDP + Phosphoenolpyruvate + H+  (cytosol)
   Genes: mlp:MLM_2537 or bth:BT_2841

6. Pyruvate Formate Lyase (rxn34258_c), EC 2.3.1.54
   CoA + Pyruvate <-> Acetyl-CoA + Formate  (cytosol)
   Genes: bis:DXK01_013015

7. Acetyl-CoA hydrolase (rxn30335_c), EC 3.1.2.1
   H2O + Acetyl-CoA -> CoA + Acetate + H+  (cytosol)
   Genes: rle:pRL90030

Genes: bvu:BVU_3358, bcac:CGC64_16165, mlp:MLM_2537, bth:BT_2841, gmo:NCTC11323_00390, alq:C7Y71_011730, alq:C7Y71_010210, rle:pRL90030, bis:DXK01_013015